One subsystem of AGORA2 Escherichia coli KTE235, a genome-scale metabolic model of Escherichia coli KTE235, version 2.01: 24 reactions and 32 genes.

- cellobiose + H2O → 2 D-glucose in the cytosol. 1,4-beta-D-Glucan glucohydrolase (EC 3.2.1.21), encoded by WP_000871518.1.
- H2O + alpha-Methyl-D-glucoside ⇌ D-glucose + methanol in the cytosol. beta-glucosidase (methyl-alpha-D-glucoside) (EC 3.2.1.21), encoded by WP_000871518.1.
- H2O + beta-Methylglucoside ⇌ D-glucose + methanol in the cytosol. beta-glucosidase (EC 3.2.1.21), encoded by WP_000871518.1.
- 2 Sucrose ⇌ 1F-beta-D-Fructosylsucrose + D-glucose in the cytosol. Sucrose:sucrose 1F-beta-D-fructosyltransferase, encoded by A195_RS21700 or WP_001305916.1.
- ATP + cellobiose → 6-Phospho-beta-D-glucosyl-(1,4)-D-glucose + ADP + H+ in the cytosol. beta-glucoside kinase, cellobiose kinase, encoded by A195_RS20920 or WP_001116587.1.
- ADP alpha-D-glucoside(2-) → ADP + Glycogen + H+ in the cytosol. glycogen synthase (ADPGlc) (EC 2.4.1.21), encoded by A195_RS08175.
- Glycogen + phosphate → D-Glucose 1-phosphate in the cytosol. glycogen phosphorylase, encoded by (WP_000081886.1 or A195_RS08260) or (WP_000993442.1 or A195_RS08180).
- 3-Phospho-D-glyceroyl phosphate + D-Glucose 1-phosphate ⇌ 3-Phospho-D-glycerate + Alpha-D-Glucose 1,6-bisphosphate in the cytosol. 3 phospho D glyceroyl phosphate alpha D glucose 1 phosphate 6 phosphotransferase, encoded by A195_RS05510.
- maltopentaose + phosphate ⇌ D-Glucose 1-phosphate + Maltotetraose in the cytosol. Maltodextrin phosphorylase (maltopentaose) (EC 2.4.1.1), encoded by WP_000081886.1 or A195_RS08260.
- Maltohexaose + phosphate ⇌ D-Glucose 1-phosphate + maltopentaose in the cytosol. Maltodextrin phosphorylase (maltohexaose) (EC 2.4.1.1), encoded by A195_RS08260 or WP_000081886.1.
- maltoheptaose + phosphate ⇌ D-Glucose 1-phosphate + Maltohexaose in the cytosol. Maltodextrin phosphorylase (maltoheptaose) (EC 2.4.1.1), encoded by WP_000081886.1 or A195_RS08260.
- Maltose + Maltohexaose → D-glucose + maltoheptaose in the cytosol. Amylomaltase (maltohexaose) (EC 2.4.1.25), encoded by A195_RS08265.
- Maltose + maltopentaose → D-glucose + Maltohexaose in the cytosol. Amylomaltase (maltopentaose) (EC 2.4.1.25), encoded by A195_RS08265.
- Maltose + Maltotetraose → D-glucose + maltopentaose in the cytosol. Amylomaltase (maltotetraose) (EC 2.4.1.25), encoded by A195_RS08265.
- H2O + Maltose 6-phosphate → D-Glucose 6-phosphate + D-glucose in the cytosol. maltose-6-phosphate hydrolase (EC 3.2.1.122), encoded by A195_RS06635.
- D-Glucose 6-phosphate + UDPglucose → H+ + alpha,alpha-Trehalose 6-phosphate + UDP in the cytosol. alpha,alpha-trehalose-phosphate synthase (UDP-forming) (EC 2.4.1.15), encoded by A195_RS16590.
- H2O + alpha,alpha-Trehalose 6-phosphate → D-Glucose 6-phosphate + D-glucose in the cytosol. trehalose-6-phosphate hydrolase (EC 3.2.1.93), encoded by A195_RS03905.
- H2O + alpha,alpha-Trehalose 6-phosphate → phosphate + Trehalose in the cytosol. trehalose-phosphatase (EC 3.1.3.12), encoded by A195_RS16585.
- Trehalose ⇌ Maltose in the cytosol. maltose trehalose isomerase (EC 5.4.99.16), encoded by WP_000073260.1 or A195_RS10965.
- Maltose + maltotriose → D-glucose + Maltotetraose in the cytosol. Amylomaltase (maltotriose) (EC 2.4.1.25), encoded by A195_RS08265.
- H2O + Maltose → 2 D-glucose in the cytosol. Alpha-Glucosidase (EC 3.2.1.20), encoded by (WP_001513462.1 or WP_000854251.1 or A195_RS22285 or WP_000380857.1) or A195_RS00815.
- Acetyl-CoA + Maltose ⇌ Acetyl-maltose + CoA in the cytosol. maltose O-acetyltransferase (EC 2.3.1.79), encoded by WP_000102559.1 or A195_RS00530.
- H2O + Trehalose → 2 D-glucose in the cytosol. Alpha, Alpha-Trehalase (EC 3.2.1.28), encoded by (WP_000841738.1 or A195_RS19895 or WP_000934216.1) or A195_RS07565 or (WP_000945937.1 or A195_RS17975).
- H2O + UDPglucose → D-Glucose 1-phosphate + 2 H+ + UMP in the cytosol. UDPglucose Pyrophosphohydrolase (EC 3.6.1.45, 3.6.1.8, 3.6.1.9), encoded by A195_RS00425.

Subsystem: Starch and sucrose metabolism